# One carbon pool by folate - Achromobacter sp. JD417
KEGG pathway achj00670
Organism: Achromobacter sp. JD417 (Prokaryotes > Bacteria > Betaproteobacteria > Achromobacter)
Derived from the reference map by orthology, which does not show that the pathway is active here.
Only part of this genome's gene assignments is listed here.
Class: Metabolism > Metabolism of cofactors and vitamins

Methionine degradation (module M00035, partly present)
1) L-Methionine => S-Adenosyl-L-methionine. Orthophosphate + Diphosphate + S-Adenosyl-L-methionine <=> ATP + L-Methionine + H2O (R00177, EC 2.5.1.6). Catalysed by S-adenosylmethionine synthetase: metK (LN047_27480).
2) S-Adenosyl-L-methionine => S-Adenosyl-L-homocysteine. Reaction R04858.
3) S-Adenosyl-L-homocysteine => L-Homocysteine. S-Adenosyl-L-homocysteine + H2O <=> Adenosine + L-Homocysteine (R00192, EC 3.13.2.1). Catalysed by adenosylhomocysteinase: ahcY (LN047_27395).
4) L-Serine + L-Homocysteine => L-Cystathionine. Reaction R01290.

Further reactions
* 5,10-Methylenetetrahydrofolate <=> 5,10-Methenyltetrahydrofolate. 5,10-Methylenetetrahydrofolate + NADP+ <=> 5,10-Methenyltetrahydrofolate + NADPH (R01220, EC 1.5.1.5). Catalysed by methylenetetrahydrofolate dehydrogenase (NADP+) / methenyltetrahydrofolate cyclohydrolase: folD (LN047_10945).
* 5,10-Methenyltetrahydrofolate <=> 10-Formyltetrahydrofolate. 5,10-Methenyltetrahydrofolate + H2O <=> 10-Formyltetrahydrofolate + H+ (R01655, EC 3.5.4.9). Catalysed by methylenetetrahydrofolate dehydrogenase (NADP+) / methenyltetrahydrofolate cyclohydrolase: folD.
* 5-Methyltetrahydrofolate <=> Tetrahydrofolate. 5-Methyltetrahydrofolate + L-Homocysteine <=> Tetrahydrofolate + L-Methionine (R00946, EC 2.1.1.13). Catalysed by 5-methyltetrahydrofolate--homocysteine methyltransferase: metH (LN047_02505).
* Tetrahydrofolate <=> 5,10-Methylenetetrahydrofolate. [Protein]-S8-aminomethyldihydrolipoyllysine + Tetrahydrofolate <=> Dihydrolipoylprotein + 5,10-Methylenetetrahydrofolate + Ammonia (R04125, EC 2.1.2.10). Catalysed by glycine cleavage system T protein (aminomethyltransferase): gcvT (LN047_24590).
* 5,10-Methylenetetrahydrofolate => 5-Methyltetrahydrofolate. 5-Methyltetrahydrofolate + NAD+ <=> 5,10-Methylenetetrahydrofolate + NADH + H+ (R07168, EC 1.5.1.54). Catalysed by methylenetetrahydrofolate reductase (NADH): metF (LN047_27385).
* 5,10-Methenyltetrahydrofolate => Folinic acid. Folinic acid <=> 5,10-Methenyltetrahydrofolate + H2O (R02300, EC 2.1.2.10). Catalysed by glycine cleavage system T protein (aminomethyltransferase): gcvT.
* 5,10-Methenyltetrahydrofolate => Tetrahydrofolate. 5'-Phosphoribosylglycinamide + 5,10-Methenyltetrahydrofolate + H2O <=> 5'-Phosphoribosyl-N-formylglycinamide + Tetrahydrofolate (R04326, EC 2.1.2.2). Catalysed by phosphoribosylglycinamide formyltransferase 1: purN (LN047_16615).
* 10-Formyltetrahydrofolate => Tetrahydrofolate. 10-Formyltetrahydrofolate + H2O <=> Formate + Tetrahydrofolate (R00944, EC 3.5.1.10). Catalysed by formyltetrahydrofolate deformylase: purU (LN047_04740).
* 10-Formyltetrahydrofolate <=> Tetrahydrofolate. 10-Formyltetrahydrofolate + 5'-Phosphoribosylglycinamide <=> Tetrahydrofolate + 5'-Phosphoribosyl-N-formylglycinamide (R04325, EC 2.1.2.2). Catalysed by phosphoribosylglycinamide formyltransferase 1: purN.
* 10-Formyltetrahydrofolate <=> Tetrahydrofolate. 10-Formyltetrahydrofolate + 1-(5'-Phosphoribosyl)-5-amino-4-imidazolecarboxamide <=> Tetrahydrofolate + 1-(5'-Phosphoribosyl)-5-formamido-4-imidazolecarboxamide (R04560, EC 2.1.2.3). Catalysed by phosphoribosylaminoimidazolecarboxamide formyltransferase / IMP cyclohydrolase: purH (LN047_05055).

Other genes on the map
* gcvP (LN047_24580): glycine cleavage system P protein (glycine dehydrogenase) [K00281; EC 1.4.4.2]
* gcvH (LN047_24585): glycine cleavage system H protein [K02437]
